One subsystem of Gut microbiome atlas model msp_2005, a genome-scale metabolic model of Lachnospiraceae bacterium UBA4631 (metagenomic species pangenome msp_2005): 13 reactions.
The model file names no subsystems; reactions are grouped by the subsystem or pathway that their identifiers have in BiGG, VMH, KEGG or MetaCyc, so a group may be only a fragment of its pathway.

1. L-2-Aminoadipate:2-oxoglutarate aminotransferase, EC 2.6.1.39
   2-Oxoglutarate + L-2-Aminoadipate <-> L-Glutamate + 2-Oxoadipate  (cytosol)

2. Acetyl-L,L-diaminopimelate aminotransferase, EC 2.6.1.-
   2-Oxoglutarate + N-acetyl-LL-2,6-diaminopimelate <-> L-Glutamate + L-2-Acetamido-6-oxopimelate  (cytosol)

3. Acetyl-CoA:L-2,3,4,5-tetrahydrodipicolinate N2-acetyltransferase, EC 2.3.1.89
   H2O + Acetyl-CoA + tetrahydrodipicolinate <-> CoA + L-2-Acetamido-6-oxopimelate  (cytosol)

4. N6-Acetyl-LL-2,6-diaminoheptanedioate amidohydrolase, EC 3.5.1.47
   H2O + N-acetyl-LL-2,6-diaminopimelate -> Acetate + LL-2,6-Diaminopimelate  (cytosol)

5. LL-2,6-Diaminoheptanedioate 2-epimerase, EC 5.1.1.7
   LL-2,6-Diaminopimelate <-> meso-2,6-Diaminopimelate  (cytosol)

6. meso-2,6-Diaminoheptanedioate carboxy-lyase, EC 4.1.1.20
   H+ + meso-2,6-Diaminopimelate -> CO2 + L-Lysine  (cytosol)

7. UDP-N-acetylmuramoyl-L-alanyl-D-glutamate:meso-2,6-, EC 6.3.2.13
   ATP + meso-2,6-Diaminopimelate + UDP-N-acetylmuramoyl-L-alanyl-D-glutamate -> ADP + Phosphate + H+ + UDP-N-acetylmuramoyl-L-alanyl-D-gamma-glutamyl-meso-2-6-diaminopimelate  (cytosol)

8. UDP-N-acetylmuramoyl-L-alanyl-D-glutamyl-meso-2,6-, EC 6.3.2.10, 6.3.2.15
   ATP + Ala-Ala + UDP-N-acetylmuramoyl-L-alanyl-D-gamma-glutamyl-meso-2-6-diaminopimelate -> ADP + Phosphate + H+ + UDP-N-acetylmuramoyl-L-alanyl-D-glutamyl-6-carboxy-L-lysyl-D-alanyl- D-alanine  (cytosol)

9. LL-2,6-diaminoheptanedioate:2-oxoglutarate aminotransferase, EC 2.6.1.83
   2-Oxoglutarate + LL-2,6-Diaminopimelate -> H2O + L-Glutamate + H+ + tetrahydrodipicolinate  (cytosol)

10. 2,3,4,5-Tetrahydrodipicolinate:NAD+ oxidoreductase, EC 1.3.1.26
   NAD + tetrahydrodipicolinate <-> NADH + H+ + Dihydrodipicolinate  (cytosol)

11. 2,3,4,5-Tetrahydrodipicolinate:NADP+ oxidoreductase, EC 1.3.1.26
   NADP + tetrahydrodipicolinate <-> NADPH + H+ + Dihydrodipicolinate  (cytosol)

12. 2-Hydroxybutane-1,2,4-tricarboxylate hydro-lyase, EC 4.2.1.36, 4.2.1.79
   Homocitrate <-> H2O + cis-Homoaconitate  (cytosol)

13. Homoisocitrate hydro-lyase, EC 4.2.1.36
   Homoisocitrate <-> H2O + cis-Homoaconitate  (cytosol)

Subsystem: Lysine biosynthesis